AGORA 1.03 Weissella confusa LBAE C39-2: Transport, extracellular (part 2 of 2)
Organism: Weissella confusa LBAE C39-2
156 reactions and 109 genes.

77. Transport of Glycylleucine by the Apical Pept1 Amino Acid Transporters
   Glycylleucine [extracellular space] + proton [extracellular space] → Glycylleucine [cytosol] + proton [cytosol]
   Genes: (g.24438.CDS.1715 or g.24438.CDS.1286 or g.24438.CDS.106) or (g.24438.CDS.875 or g.24438.CDS.1584 or g.24438.CDS.1659) or (g.24438.CDS.1153 or g.24438.CDS.541 or g.24438.CDS.1333) or (g.24438.CDS.165 or g.24438.CDS.1838 or g.24438.CDS.1212 or g.24438.CDS.1694 or g.24438.CDS.1367 or g.24438.CDS.1496 or g.24438.CDS.859)

78. Glycyl-L-methionine transport via ABC system
   ATP [cytosol] + Glycyl-L-methionine [extracellular space] + Water [cytosol] → ADP [cytosol] + Glycyl-L-methionine [cytosol] + proton [cytosol] + hydrogenphosphate [cytosol]
   Genes: (g.24438.CDS.106 or g.24438.CDS.1715 or g.24438.CDS.1286) or (g.24438.CDS.1659 or g.24438.CDS.1584 or g.24438.CDS.875) or (g.24438.CDS.1333 or g.24438.CDS.541 or g.24438.CDS.1153) or (g.24438.CDS.859 or g.24438.CDS.1694 or g.24438.CDS.1496 or g.24438.CDS.1367 or g.24438.CDS.1212 or g.24438.CDS.165 or g.24438.CDS.1838)

79. Glycyl-L-phenylalanine transport via ABC system
   ATP [cytosol] + Glycylphenylalanine [extracellular space] + Water [cytosol] → ADP [cytosol] + Glycylphenylalanine [cytosol] + proton [cytosol] + hydrogenphosphate [cytosol]
   Genes: (g.24438.CDS.106 or g.24438.CDS.1286 or g.24438.CDS.1715) or (g.24438.CDS.875 or g.24438.CDS.1584 or g.24438.CDS.1659) or (g.24438.CDS.1153 or g.24438.CDS.1333 or g.24438.CDS.541) or (g.24438.CDS.1367 or g.24438.CDS.1496 or g.24438.CDS.1694 or g.24438.CDS.859 or g.24438.CDS.1838 or g.24438.CDS.165 or g.24438.CDS.1212)

80. Glycyl-L-proline transport via ABC system
   ATP [cytosol] + Glycylproline [extracellular space] + Water [cytosol] → ADP [cytosol] + Glycylproline [cytosol] + proton [cytosol] + hydrogenphosphate [cytosol]
   Genes: (g.24438.CDS.1286 or g.24438.CDS.1715 or g.24438.CDS.106) or (g.24438.CDS.1584 or g.24438.CDS.875 or g.24438.CDS.1659) or (g.24438.CDS.1333 or g.24438.CDS.541 or g.24438.CDS.1153) or (g.24438.CDS.1496 or g.24438.CDS.1367 or g.24438.CDS.1694 or g.24438.CDS.859 or g.24438.CDS.1838 or g.24438.CDS.165 or g.24438.CDS.1212)

81. Glycyl-L-tyrosine transport via ABC system
   ATP [cytosol] + Glycyl-L-tyrosine [extracellular space] + Water [cytosol] → ADP [cytosol] + Glycyl-L-tyrosine [cytosol] + proton [cytosol] + hydrogenphosphate [cytosol]
   Genes: (g.24438.CDS.1286 or g.24438.CDS.1715 or g.24438.CDS.106) or (g.24438.CDS.875 or g.24438.CDS.1584 or g.24438.CDS.1659) or (g.24438.CDS.1153 or g.24438.CDS.541 or g.24438.CDS.1333) or (g.24438.CDS.1212 or g.24438.CDS.1838 or g.24438.CDS.165 or g.24438.CDS.859 or g.24438.CDS.1367 or g.24438.CDS.1496 or g.24438.CDS.1694)

82. Glycine Reversible Transport via Proton Symport
   Glycine [extracellular space] + proton [extracellular space] ⇌ Glycine [cytosol] + proton [cytosol]
   Genes: g.24438.CDS.1039 or g.24438.CDS.1060 or g.24438.CDS.1628 or g.24438.CDS.924

83. Transport of Guanine
   Guanine [extracellular space] ⇌ Guanine [cytosol]

84. guanine transport in via proton symport
   Guanine [extracellular space] + proton [extracellular space] → Guanine [cytosol] + proton [cytosol]

85. H2O Transport via Diffusion
   Water [extracellular space] ⇌ Water [cytosol]
   Genes: unknown gene

86. Heme transport via ABC system, EC 3.6.3.41
   ATP [cytosol] + Water [cytosol] + Protoheme [extracellular space] → ADP [cytosol] + proton [cytosol] + Protoheme [cytosol] + hydrogenphosphate [cytosol]
   Genes: unknown gene

87. Mercury (Hg+2) ABC transporter
   ATP [cytosol] + Water [cytosol] + Hg2+ [cytosol] → ADP [cytosol] + proton [cytosol] + Hg2+ [extracellular space] + hydrogenphosphate [cytosol]
   Genes: g.24438.CDS.1857 or g.24438.CDS.1943

88. L-histidine reversible transport via proton symport
   proton [extracellular space] + L-histidine [extracellular space] ⇌ proton [cytosol] + L-histidine [cytosol]

89. Hypoxanthine transport irreversible
   Hypoxanthine [extracellular space] → Hypoxanthine [cytosol]
   Genes: g.24438.CDS.795 or g.24438.CDS.1793 or g.24438.CDS.451

90. L-isoleucine reversible transport via proton symport
   proton [extracellular space] + L-isoleucine [extracellular space] ⇌ proton [cytosol] + L-isoleucine [cytosol]
   Genes: unknown gene

91. L-leucine reversible transport via proton symport
   proton [extracellular space] + L-leucine [extracellular space] ⇌ proton [cytosol] + L-leucine [cytosol]

92. L-lysine reversible transport via proton symport
   proton [extracellular space] + L-lysinium(1+) [extracellular space] ⇌ proton [cytosol] + L-lysinium(1+) [cytosol]
   Genes: g.24438.CDS.125

93. maltohexaose transport via ABC system
   ATP [cytosol] + Water [cytosol] + Maltohexaose [extracellular space] → ADP [cytosol] + proton [cytosol] + Maltohexaose [cytosol] + hydrogenphosphate [cytosol]
   Genes: g.24438.CDS.1022

94. Maltotriose transport via ABC system, EC 3.6.3
   ATP [cytosol] + Water [cytosol] + maltotriose [extracellular space] → ADP [cytosol] + proton [cytosol] + maltotriose [cytosol] + hydrogenphosphate [cytosol]
   Genes: unknown gene and g.24438.CDS.1022 and unknown genes

95. maltose transport via ABC system, EC 3.6.3.19
   ATP [cytosol] + Water [cytosol] + Maltose [extracellular space] → ADP [cytosol] + proton [cytosol] + Maltose [cytosol] + hydrogenphosphate [cytosol]
   Genes: g.24438.CDS.1022 or g.24438.CDS.1022

96. maltose transport via PEP:Pyr PTS
   Maltose [extracellular space] + Phosphoenolpyruvate [cytosol] → Maltose 6-phosphate [cytosol] + pyruvate [cytosol]
   Genes: unknown genes and g.24438.CDS.861 and g.24438.CDS.171

97. D-mannose transport via PEP:Pyr PTS
   D-Mannose [extracellular space] + Phosphoenolpyruvate [cytosol] → D-Mannose 6-phosphate [cytosol] + pyruvate [cytosol]
   Genes: g.24438.CDS.1898 or (g.24438.CDS.861 and g.24438.CDS.1742 and g.24438.CDS.171 and g.24438.CDS.1148 and g.24438.CDS.1148)

98. L-methionyl-L-alanine transport via ABC system
   ATP [cytosol] + Water [cytosol] + L-methionyl-L-alanine [extracellular space] → ADP [cytosol] + proton [cytosol] + L-methionyl-L-alanine [cytosol] + hydrogenphosphate [cytosol]
   Genes: (g.24438.CDS.106 or g.24438.CDS.1286 or g.24438.CDS.1715) or (g.24438.CDS.875 or g.24438.CDS.1584 or g.24438.CDS.1659) or (g.24438.CDS.541 or g.24438.CDS.1333 or g.24438.CDS.1153) or (g.24438.CDS.1496 or g.24438.CDS.1367 or g.24438.CDS.1694 or g.24438.CDS.859 or g.24438.CDS.1838 or g.24438.CDS.165 or g.24438.CDS.1212)

99. D-methionine transport via ABC system
   ATP [cytosol] + Water [cytosol] + D-Methionine [extracellular space] → ADP [cytosol] + proton [cytosol] + D-Methionine [cytosol] + hydrogenphosphate [cytosol]
   Genes: (g.24438.CDS.271 or g.24438.CDS.634 or g.24438.CDS.66 or g.24438.CDS.164 or g.24438.CDS.1889) and g.24438.CDS.96 and unknown gene

100. L-methionine S-oxide transport via ABC system
   ATP [cytosol] + Water [cytosol] + L-Methionine Sulfoxide [extracellular space] → ADP [cytosol] + proton [cytosol] + L-Methionine Sulfoxide [cytosol] + hydrogenphosphate [cytosol]
   Genes: g.24438.CDS.96 and (g.24438.CDS.66 or g.24438.CDS.164 or g.24438.CDS.1889 or g.24438.CDS.271 or g.24438.CDS.634) and unknown gene

101. L-methionine-S-oxide reductase, reversible
   L-Methionine Sulfoxide + Reduced thioredoxin ⇌ Water + L-methionine + Oxidized thioredoxin  (cytosol)
   Genes: g.24438.CDS.1582 or g.24438.CDS.1579

102. L-methionine reversible transport via proton symport
   proton [extracellular space] + L-methionine [extracellular space] ⇌ proton [cytosol] + L-methionine [cytosol]

103. L-methionine R-oxide transport via ABC system
   ATP [cytosol] + Water [cytosol] + L-methionine-R-sulfoxide [extracellular space] → ADP [cytosol] + proton [cytosol] + L-methionine-R-sulfoxide [cytosol] + hydrogenphosphate [cytosol]
   Genes: g.24438.CDS.96 and (g.24438.CDS.164 or g.24438.CDS.1889 or g.24438.CDS.66 or g.24438.CDS.634 or g.24438.CDS.271) and unknown gene

104. L-methionine transport via ABC system
   ATP [cytosol] + Water [cytosol] + L-methionine [extracellular space] → ADP [cytosol] + proton [cytosol] + L-methionine [cytosol] + hydrogenphosphate [cytosol]
   Genes: unknown gene and g.24438.CDS.96 and (g.24438.CDS.634 or g.24438.CDS.271 or g.24438.CDS.1889 or g.24438.CDS.164 or g.24438.CDS.66)

105. Menaquinone Secretion/ Uptake (Menaquinone 8)
   Menaquinone 8 [cytosol] ⇌ Menaquinone 8 [extracellular space]

106. mannitol transport via PEP:Pyr PTS
   D-Mannitol [extracellular space] + Phosphoenolpyruvate [cytosol] → D-Mannitol 1-phosphate [cytosol] + pyruvate [cytosol]
   Genes: unknown gene and g.24438.CDS.171 and unknown gene and g.24438.CDS.861 and unknown gene

107. manganese transport via ABC system, EC 3.6.3.35
   ATP [cytosol] + Water [cytosol] + Mn2+ [extracellular space] → ADP [cytosol] + proton [cytosol] + Mn2+ [cytosol] + hydrogenphosphate [cytosol]
   Genes: (g.24438.CDS.1772 or g.24438.CDS.801) and g.24438.CDS.545 and unknown gene and (g.24438.CDS.1542 or g.24438.CDS.674)

108. manganese transport in via proton symport
   proton [extracellular space] + Mn2+ [extracellular space] → proton [cytosol] + Mn2+ [cytosol]
   Genes: g.24438.CDS.1219 or g.24438.CDS.778 or g.24438.CDS.965 or g.24438.CDS.1566

109. Nicotinic acid transport by proton symport reversible
   proton [cytosol] + Nicotinate [cytosol] ⇌ proton [extracellular space] + Nicotinate [extracellular space]

110. Sodium Proton Antiporter (H:Na Is 1:1)
   proton [extracellular space] + Sodium [cytosol] ⇌ proton [cytosol] + Sodium [extracellular space]
   Genes: (g.24438.CDS.1555 or g.24438.CDS.1522 or g.24438.CDS.318 or g.24438.CDS.387) or (unknown gene and (g.24438.CDS.1555 or g.24438.CDS.318 or g.24438.CDS.1522 or g.24438.CDS.387))

111. Transport of Ammonium ion
   Ammonium [extracellular space] ⇌ Ammonium [cytosol]
   Genes: g.24438.CDS.700

112. NMN permease
   NMN [extracellular space] → NMN [cytosol]
   Genes: g.24438.CDS.1338

113. nitrate transport in via nitrite antiport
   Nitrite [cytosol] + Nitrate [extracellular space] → Nitrite [extracellular space] + Nitrate [cytosol]

114. O2 Transport (Diffusion)
   O2 [extracellular space] ⇌ O2 [cytosol]
   Genes: unknown gene

115. Lead (Pb+2) ABC transporter
   ATP [cytosol] + Water [cytosol] + Lead [cytosol] → ADP [cytosol] + proton [cytosol] + Lead [extracellular space] + hydrogenphosphate [cytosol]
   Genes: g.24438.CDS.1943 or g.24438.CDS.1857

116. L-phenylalanine reversible transport via proton symport
   proton [extracellular space] + L-phenylalanine [extracellular space] ⇌ proton [cytosol] + L-phenylalanine [cytosol]

117. phosphate transport via ABC system, EC 3.6.3.27
   ATP [cytosol] + Water [cytosol] + hydrogenphosphate [extracellular space] → ADP [cytosol] + proton [cytosol] + 2 hydrogenphosphate [cytosol]
   Genes: g.24438.CDS.1880 and (g.24438.CDS.1236 or g.24438.CDS.1173) and (g.24438.CDS.1766 or g.24438.CDS.1875) and g.24438.CDS.1059

118. Transport of Orthophosphate
   proton [extracellular space] + hydrogenphosphate [extracellular space] ⇌ proton [cytosol] + hydrogenphosphate [cytosol]
   Genes: g.24438.CDS.1195

119. Pantothenate sodium symporter
   Sodium [extracellular space] + (R)-Pantothenate [extracellular space] → Sodium [cytosol] + (R)-Pantothenate [cytosol]
   Genes: unknown gene

120. Diphosphate export via proton symport
   proton [cytosol] + Diphosphate [cytosol] → proton [extracellular space] + Diphosphate [extracellular space]
   Genes: g.24438.CDS.1195

121. L-proline transport via ABC system
   ATP [cytosol] + Water [cytosol] + L-proline [extracellular space] → ADP [cytosol] + proton [cytosol] + hydrogenphosphate [cytosol] + L-proline [cytosol]
   Genes: g.24438.CDS.810 or g.24438.CDS.706

122. Putrescine-ABC transport, EC 3.6.3.31
   ATP [cytosol] + Water [cytosol] + Putrescine [extracellular space] → ADP [cytosol] + proton [cytosol] + hydrogenphosphate [cytosol] + Putrescine [cytosol]
   Genes: unknown gene and g.24438.CDS.219 and g.24438.CDS.998 and g.24438.CDS.635 and g.24438.CDS.835 and unknown genes

123. Pyridoxamine transport via ECF transporter
   ATP [cytosol] + Water [cytosol] + Pyridoxamine [extracellular space] → ADP [cytosol] + proton [cytosol] + hydrogenphosphate [cytosol] + Pyridoxamine [cytosol]

124. Pyridoxine transport via ECF transporter
   ATP [cytosol] + Water [cytosol] + Pyridoxine [extracellular space] → ADP [cytosol] + proton [cytosol] + hydrogenphosphate [cytosol] + Pyridoxine [cytosol]

125. Pyridoxal transport via ECF transporter
   ATP [cytosol] + Water [cytosol] + Pyridoxal [extracellular space] → ADP [cytosol] + proton [cytosol] + hydrogenphosphate [cytosol] + Pyridoxal [cytosol]

126. Ubiquinone-8 uptake via ABC transporter
   ATP [cytosol] + Water [cytosol] + Ubiquinone-8 [extracellular space] → ADP [cytosol] + proton [cytosol] + hydrogenphosphate [cytosol] + Ubiquinone-8 [cytosol]

127. riboflavin transport in via proton symport reversible
   proton [extracellular space] + Riboflavin [extracellular space] ⇌ proton [cytosol] + Riboflavin [cytosol]
   Genes: g.24438.CDS.21

128. salicin transport via PEP:Pyr PTS
   Phosphoenolpyruvate [cytosol] + Salicin [extracellular space] → pyruvate [cytosol] + Salicin 6-phosphate [cytosol]
   Genes: g.24438.CDS.861 and unknown gene and g.24438.CDS.171 and unknown genes

129. D sorbitol transport via PEPPyr PTS
   Phosphoenolpyruvate [cytosol] + D-glucitol [extracellular space] → pyruvate [cytosol] + D-Sorbitol 6-phosphate [cytosol]
   Genes: unknown gene and g.24438.CDS.861 and unknown genes and g.24438.CDS.171

130. L-serine reversible transport via proton symport
   proton [extracellular space] + L-serine [extracellular space] ⇌ proton [cytosol] + L-serine [cytosol]
   Genes: g.24438.CDS.1039 or g.24438.CDS.1628 or g.24438.CDS.924 or g.24438.CDS.1060

131. Siroheme transport via ABC system
   ATP [cytosol] + Water [cytosol] + Siroheme [extracellular space] → ADP [cytosol] + proton [cytosol] + hydrogenphosphate [cytosol] + Siroheme [cytosol]

132. sulfate transport in via proton symport
   proton [extracellular space] + sulfate [extracellular space] ⇌ proton [cytosol] + sulfate [cytosol]
   Genes: unknown gene

133. spermidine transport via ABC system, EC 3.6.3.31
   ATP [cytosol] + Water [cytosol] + Spermidine [extracellular space] → ADP [cytosol] + proton [cytosol] + hydrogenphosphate [cytosol] + Spermidine [cytosol]
   Genes: unknown gene and g.24438.CDS.998 and g.24438.CDS.219 and g.24438.CDS.635 and g.24438.CDS.835 and unknown genes

134. succinate transport via proton symport
   proton [extracellular space] + Succinate [extracellular space] ⇌ proton [cytosol] + Succinate [cytosol]

135. sucrose transport via PEP:Pyr PTS
   Phosphoenolpyruvate [cytosol] + Sucrose [extracellular space] → pyruvate [cytosol] + Sucrose 6-phosphate [cytosol]
   Genes: g.24438.CDS.861 and g.24438.CDS.1046 and g.24438.CDS.1046 and g.24438.CDS.171

136. Thymidine Transport in via Proton Symport Reversible
   proton [extracellular space] + Thymidine [extracellular space] ⇌ proton [cytosol] + Thymidine [cytosol]

137. thiamine transport via ABC system
   ATP [cytosol] + Water [cytosol] + Thiamin [extracellular space] → ADP [cytosol] + proton [cytosol] + hydrogenphosphate [cytosol] + Thiamin [cytosol]
   Genes: g.24438.CDS.506 and g.24438.CDS.901 and unknown gene

138. Thiamine Transport in via Proton Antiport
   proton [cytosol] + Thiamin [extracellular space] ⇌ proton [extracellular space] + Thiamin [cytosol]
   Genes: g.24438.CDS.730

139. L-threonine reversible transport via proton symport
   proton [extracellular space] + L-threonine [extracellular space] ⇌ proton [cytosol] + L-threonine [cytosol]

140. trehalose transport via PEP:Pyr PTS, EC 2.7.1.69
   Phosphoenolpyruvate [cytosol] + Trehalose [extracellular space] → pyruvate [cytosol] + alpha,alpha-Trehalose 6-phosphate [cytosol]
   Genes: g.24438.CDS.861 and unknown genes and g.24438.CDS.171

141. L-tryptophan reversible transport via proton symport
   proton [extracellular space] + L-tryptophan [extracellular space] ⇌ proton [cytosol] + L-tryptophan [cytosol]
   Genes: unknown gene

142. L-tyrosine reversible transport via proton symport
   proton [extracellular space] + L-tyrosine [extracellular space] ⇌ proton [cytosol] + L-tyrosine [cytosol]

143. uracil transport in via proton symport
   proton [extracellular space] + uracil [extracellular space] → proton [cytosol] + uracil [cytosol]
   Genes: g.24438.CDS.730 or g.24438.CDS.47

144. Uridine Transport in via Proton Symport Reversible
   proton [extracellular space] + Uridine [extracellular space] ⇌ proton [cytosol] + Uridine [cytosol]

145. L-valine reversible transport via proton symport
   proton [extracellular space] + L-valine [extracellular space] ⇌ proton [cytosol] + L-valine [cytosol]
   Genes: unknown gene

146. xanthine transport in via proton symport
   proton [extracellular space] + Xanthine [extracellular space] → proton [cytosol] + Xanthine [cytosol]
   Genes: g.24438.CDS.603

147. D-xylose transport via ABC system
   ATP [cytosol] + Water [cytosol] + aldehydo-D-xylose [extracellular space] → ADP [cytosol] + proton [cytosol] + hydrogenphosphate [cytosol] + aldehydo-D-xylose [cytosol]

148. D-Xylose Reversible Transport
   aldehydo-D-xylose [extracellular space] ⇌ aldehydo-D-xylose [cytosol]
   Genes: (g.24438.CDS.563 or g.24438.CDS.1351 or g.24438.CDS.251) or (unknown gene and (g.24438.CDS.872 or g.24438.CDS.1335 or g.24438.CDS.701))

149. Major Facilitator (Mfs) Tcdb:2.A.18.6.3
   L-glutamate(1-) [extracellular space] + Sodium [extracellular space] → L-glutamate(1-) [cytosol] + Sodium [cytosol]
   Genes: g.24438.CDS.1007

150. Major Facilitator(MFS) TCDB:2.A.1.14.6
   Chloride [extracellular space] ⇌ Chloride [cytosol]
   Genes: g.24438.CDS.388

151. Copper transport via ABC system, EC 3.6.3.4
   ATP [cytosol] + Cu2+ [extracellular space] + Water [cytosol] → ADP [cytosol] + Cu2+ [cytosol] + proton [cytosol] + hydrogenphosphate [cytosol]
   Genes: g.24438.CDS.1943 or g.24438.CDS.1857

152. Copper export via ATPase, EC 3.6.3, 3.6.3.4
   ATP [cytosol] + Cu2+ [cytosol] + Water [cytosol] → ADP [cytosol] + Cu2+ [extracellular space] + proton [cytosol] + hydrogenphosphate [cytosol]
   Genes: g.24438.CDS.1943 or g.24438.CDS.1857

153. magnesium transport via ABC system, EC 3.6.3.2
   ATP [cytosol] + Water [cytosol] + magnesium [extracellular space] → ADP [cytosol] + proton [cytosol] + magnesium [cytosol] + hydrogenphosphate [cytosol]
   Genes: unknown gene

154. magnesium transport in/out via permease (no H+)
   magnesium [cytosol] ⇌ magnesium [extracellular space]
   Genes: g.24438.CDS.580

155. D-ribose transport out via ABC system
   ATP [cytosol] + Water [cytosol] + D-ribose [cytosol] → ADP [cytosol] + proton [cytosol] + hydrogenphosphate [cytosol] + D-ribose [extracellular space]
   Genes: unknown genes and g.24438.CDS.259 and unknown gene

156. D-ribose transport via ABC system, EC 3.6.3.17
   ATP [cytosol] + Water [cytosol] + D-ribose [extracellular space] → ADP [cytosol] + proton [cytosol] + hydrogenphosphate [cytosol] + D-ribose [cytosol]
   Genes: unknown genes and g.24438.CDS.259 and unknown gene